Generated by homology with MetaCyc database (JunGeng/Microbiota-D3): 3-hydroxypropanoate/4-hydroxybutanate cycle
Organism: Phocaeicola dorei DSM 17855
6 reactions and 8 genes.

1. carbonic anhydrase;carbonate dehydratase;beta-carbonic anhydrase, EC 4.2.1.1
   hydrogencarbonate + H+ <=> CO2 + H2O  (system)
   Genes: GKD17_RS17975 [WP_007843492.1]
   Evidence: PMID 2433278
   Rhea 10751

2. 4-hydroxybutyryl-CoA synthetase, EC 6.2.1.40
   4-hydroxybutanoate + ATP + CoA => 4-hydroxybutanoyl-CoA + AMP + diphosphate  (system)
   Genes: GKD17_RS19025 [WP_007832955.1]
   Rhea 23129; KEGG R09279

3. malonic semialdehyde reductase;malonate semialdehyde reductase;3-hydroxypropionate:NADP+ oxidoreductase, EC 1.1.1.298
   3-oxopropanoate + NADPH + H+ => 3-hydroxypropanoate + NADP+  (system)
   Genes: GKD17_RS06400 [WP_007837631.1]
   Rhea 26440; KEGG R09289

4. propionyl-CoA carboxylase;propionyl CoA carboxylase, EC 6.4.1.3
   ATP + hydrogencarbonate + propanoyl-CoA <=> ADP + (S)-methylmalonyl-CoA + H+ + phosphate  (system)
   Genes: GKD17_RS06425 [WP_007837638.1] or WP_007839301.1
   Rhea 23723; KEGG R01859

5. methylmalonyl-CoA epimerase;DL-methylmalonyl-CoA racemase;methylmalonyl CoA epimerase, EC 5.1.99.1
   (R)-methylmalonyl-CoA <=> (S)-methylmalonyl-CoA  (system)
   Genes: mce [WP_005847427.1]
   Rhea 20556; KEGG R02765

6. methylmalonyl-CoA mutase, EC 5.4.99.2
   (R)-methylmalonyl-CoA <=> succinyl-CoA  (system)
   Genes: scpA [WP_007831094.1] or mutA [WP_007831095.1]
   Rhea 22891; KEGG R00833